Vitamin B6 metabolism in Lactobacillus taiwanensis
Subsystem of Lactobacillus taiwanensis strain 111o (Tjmoutinho/Lactobacillus), a genome-scale metabolic model of Lactobacillus taiwanensis. It holds 5 reactions and 2 genes.
The model file names no subsystems; reactions are grouped by the subsystem or pathway that their identifiers have in BiGG, VMH, KEGG or MetaCyc, so a group may be only a fragment of its pathway.

1. D-erythrose 4-phosphate:NAD+ oxidoreductase, EC 1.2.1.72
   H2O + NAD + D-Erythrose4-phosphate → NADH + 2 H+ + 4-Phosphoerythronate  (cytosol)
   Genes: 508451_._17_._peg_._1527

2. ATP:pyridoxal 5'-phosphotransferase, EC 2.7.1.35
   ATP + Pyridoxal ⇌ ADP + Pyridoxal phosphate + H+  (cytosol)
   Genes: 508451_._17_._peg_._253

3. ATP:pyridoxine 5'-phosphotransferase, EC 2.7.1.-, 2.7.1.35
   ATP + Pyridoxol ⇌ ADP + H+ + Pyridoxine phosphate  (cytosol)
   Genes: 508451_._17_._peg_._253

4. ATP:pyridoxal 5'-phosphotransferase, EC 2.7.1.35
   ATP + PM ⇌ ADP + H+ + Pyridoxamine phosphate  (cytosol)
   Genes: 508451_._17_._peg_._253

5. Pyridoxal 5-phosphate synthase
   L-Glutamine + Glyceraldehyde3-phosphate + D-Ribulose5-phosphate → 3 H2O + Phosphate + Pyridoxal phosphate + L-Glutamate + H+  (cytosol)